Cardiolipin Biosynthesis CL(14:0/18:2(9Z,11Z)/i-21:0/24:0) (PW202785)

Organism: Homo sapiens
Category: Metabolic

Summary
Cardiolipin (CL) is an important component of the inner mitochondrial membrane where it constitutes about 20% of the total lipid composition. It is essential for the optimal function of numerous enzymes that are involved in mitochondrial energy metabolism (Wikipedia). Cardiolipin biosynthesis occurs mainly in the mitochondria, but there also exists an alternative synthesis route for CDP-diacylglycerol that takes place in the endoplasmic reticulum. This second route may supplement this pathway. All membrane-localized enzymes are coloured dark green in the image. First, dihydroxyacetone phosphate (or glycerone phosphate) from glycolysis is used by the cytosolic enzyme glycerol-3-phosphate dehydrogenase [NAD(+)] to synthesize sn-glycerol 3-phosphate. Second, the mitochondrial outer membrane enzyme glycerol-3-phosphate acyltransferase esterifies an acyl-group to the sn-1 position of sn-glycerol 3-phosphate to form 1-acyl-sn-glycerol 3-phosphate (lysophosphatidic acid or LPA). Third, the enzyme 1-acyl-sn-glycerol-3-phosphate acyltransferase converts LPA into phosphatidic acid (PA or 1,2-diacyl-sn-glycerol 3-phosphate) by esterifying an acyl-group to the sn-2 position of the glycerol backbone. PA is then transferred to the inner mitochondrial membrane to continue cardiolipin synthesis. Fourth, magnesium-dependent phosphatidate cytidylyltransferase catalyzes the conversion of PA into CDP-diacylglycerol. Fifth, CDP-diacylglycerol--glycerol-3-phosphate 3-phosphatidyltransferase synthesizes phosphatidylglycerophosphate (PGP). Sixth, phosphatidylglycerophosphatase and protein-tyrosine phosphatase dephosphorylates PGP to form phosphatidylglycerol (PG). Last, cardiolipin synthase catalyzes the synthesis of cardiolipin by transferring a phosphatidyl group from a second CDP-diacylglycerol to PG. It requires a divalent metal cation cofactor.

References
PMID 16678169, PMID 21173190, PMID 22409430, PMID 18238778, PMID 16460752